Cationic antimicrobial peptide (CAMP) resistance - Corynebacterium ulcerans 05146
KEGG pathway cuz01503
Organism: Corynebacterium ulcerans 05146 (Prokaryotes > Bacteria > Actinomycetota > Corynebacterium)
Genes are placed on KEGG's reference pathway by orthology. The organism may not use every step.
Only part of this genome's gene assignments is listed here.
Class: Human Diseases > Drug resistance: antimicrobial

Cationic antimicrobial peptides (CAMPs) play an important role in host defense against microbial infection and are key components of the innate immune response. These are found among all classes of life ranging from prokaryotes to humans. In addition to the natural peptides, thousands of synthetic variants have been produced. CAMPs weaken the integrity of the bacterial inner and outer membranes and subsequently kill bacterial cells. On the other hand, bacteria have developed a number of mechanisms against CAMPs. These resistance mechanisms include decreased affinity to CAMPs by substitution of anionic cell surface constituents with cationic molecules; biosynthesis and crosslinking of cell envelope components; external trapping mechanisms that bind or neutralize the CAMPs by direct secretion of proteins, or the release of CAMPs binding molecules from the host cell surface; membrane efflux pumps; and production of peptidases.

## Genes
cwlM (Cul05146_2327): N-acetylmuramoyl-L-alanine amidase [K01448; EC 3.5.1.28]
ppiA (Cul05146_0020): Peptidyl-prolyl cis-trans isomerase [K03767; EC 5.2.1.8]
Cul05146_1115: Hypothetical protein [K14205; EC 2.3.2.3]
